Glyoxylate and dicarboxylate metabolism in Ligilactobacillus salivarius
Subsystem of Lactobacillus salivarius strain BCRC 14759 (Tjmoutinho/Lactobacillus), a genome-scale metabolic model of Ligilactobacillus salivarius. It holds 5 reactions and 4 genes.
The model file names no subsystems; reactions are grouped by the subsystem or pathway that their identifiers have in BiGG, VMH, KEGG or MetaCyc, so a group may be only a fragment of its pathway.

reaction | equation | compartment | EC | gene rule | PMID
(R)-Glycerate:NAD+ oxidoreductase | NAD + Glycerate ⇌ NADH + H+ + Tartronate semialdehyde | cytosol | 1.1.1.60 | 1624__SBML_DOTqSBML_DOT__peg_._696 or 1624__SBML_DOTqSBML_DOT__peg_._696 | -
(R)-Glycerate:NADP+ oxidoreductase | NADP + Glycerate ⇌ NADPH + H+ + Tartronate semialdehyde | cytosol | 1.1.1.60 | 1624__SBML_DOTqSBML_DOT__peg_._696 or 1624__SBML_DOTqSBML_DOT__peg_._696 | -
glycine synthase | NAD + Glycine + Tetrahydrofolate ⇌ NADH + CO2 + NH3 + 5-10-Methylenetetrahydrofolate | cytosol | 1.4.4.2, 1.8.1.4, 2.1.2.10 | 1624__SBML_DOTqSBML_DOT__peg_._1297 | -
2-Phosphoglycolate phosphohydrolase | H2O + 2-Phosphoglycolate → Phosphate + Glycolate | cytosol | 3.1.3.18 | 1624__SBML_DOTqSBML_DOT__peg_._444 | -
hydroxypyruvate carboxy-lyase (glycolaldehyde-forming) | H+ + Hydroxypyruvate ⇌ CO2 + Glycolaldehyde | cytosol | 4.1.1.40 | 1624__SBML_DOTqSBML_DOT__peg_._822 | -